Alanine, aspartate and glutamate metabolism in an organism or community that the file does not name
Subsystem of Cyanothece_SEED_model (itsamit/Synechococcus-PCC11901), a genome-scale metabolic model of an organism or community that the file does not name. It holds 17 reactions and 17 genes.
The model file names no subsystems; reactions are grouped by the subsystem or pathway that their identifiers have in BiGG, VMH, KEGG or MetaCyc, so a group may be only a fragment of its pathway.

1. Succinate-semialdehyde:NADP+ oxidoreductase (rxn00509_c0), EC 1.2.1.16, 1.2.1.79
   H2O + NADP + 4-Oxobutanoate → NADPH + Succinate + 2 H+  (cytosol_0)
   Genes: fig_FEK30_RS03505

2. N-Acetyl-L-aspartate amidohydrolase (rxn00345_c0), EC 3.5.1.15
   H2O + N-Acetyl-L-aspartate ⇌ Acetate + L-Aspartate  (cytosol_0)
   Genes: fig_aspA_unknown

3. L-Aspartic acid:oxygen oxidoreductase (deaminating) (rxn00262_c0), EC 1.4.3.16, 1.4.3.2
   H2O + O2 + L-Aspartate → NH3 + H2O2 + Oxaloacetate  (cytosol_0)
   Genes: fig_FEK30_RS05565

4. L-Aspartate:2-oxoglutarate aminotransferase (rxn00260_c0), EC 2.6.1.1
   2-Oxoglutarate + L-Aspartate ⇌ L-Glutamate + Oxaloacetate  (cytosol_0)
   Genes: fig_FEK30_RS05520 or fig_FEK30_RS06645

5. S 1 pyrroline 5 carboxylate NAD plus oxidoreductase (rxn00503_c0), EC 1.5.1.12
   2 H2O + NAD + 1-Pyrroline-5-carboxylate ⇌ NADH + L-Glutamate + H+  (cytosol_0)
   Genes: fig_FEK30_RS13925

6. L-Glutamate:ammonia ligase (ADP-forming) (rxn00187_c0), EC 6.3.1.2
   ATP + NH3 + L-Glutamate → ADP + Phosphate + L-Glutamine + H+  (cytosol_0)
   Genes: fig_FEK30_RS05300 or fig_FEK30_RS12435

7. L-Glutamine amidohydrolase (rxn00189_c0), EC 3.5.1.2, 3.5.1.38, 6.3.5.4
   H2O + L-Glutamine → NH3 + L-Glutamate  (cytosol_0)
   Genes: fig_FEK30_RS02055

8. L-Glutamate:NADP+ oxidoreductase (deaminating) (rxn00184_c0), EC 1.4.1.3, 1.4.1.4
   H2O + NADP + L-Glutamate → NADPH + NH3 + 2-Oxoglutarate + H+  (cytosol_0)
   Genes: fig_FEK30_RS07985 Closed in the default model.

9. L-Glutamate:NADP+ oxidoreductase (transaminating) (rxn00085_c0), EC 1.4.1.13
   NADP + 2 L-Glutamate ⇌ NADPH + 2-Oxoglutarate + L-Glutamine + H+  (cytosol_0)
   Genes: unknown gene and fig_FEK30_RS01525

10. L glutamine D fructose 6 phosphate isomerase deaminating (rxn00555_c0), EC 2.6.1.16
   D-fructose-6-phosphate + L-Glutamine → D-Glucosamine phosphate + L-Glutamate  (cytosol_0)
   Genes: fig_FEK30_RS09850

11. L glutamate 1 carboxy lyase 4 aminobutanoate forming (rxn00194_c0), EC 4.1.1.15
   L-Glutamate + H+ → CO2 + GABA  (cytosol_0)
   Genes: fig_FEK30_RS09895

12. L-Citrulline:L-aspartate ligase (AMP-forming) (rxn01434_c0), EC 6.3.4.5
   ATP + L-Aspartate + Citrulline ⇌ PPi + AMP + 2 H+ + L-Argininosuccinate  (cytosol_0)
   Genes: fig_FEK30_RS03685

13. 2 Nomega L argininosuccinate arginine lyase fumarate forming (rxn00802_c0), EC 4.3.2.1
   L-Argininosuccinate ⇌ L-Arginine + Fumarate  (cytosol_0)
   Genes: fig_FEK30_RS02050

14. L-Alanine:glyoxylate aminotransferase (rxn00272_c0), EC 2.6.1.44
   L-Alanine + Glyoxalate ⇌ Pyruvate + Glycine  (cytosol_0)
   Genes: fig_FEK30_RS04930

15. Succinate-semialdehyde:NAD+ oxidoreductase (rxn00508_c0), EC 1.2.1.16, 1.2.1.24
   H2O + NAD + 4-Oxobutanoate → NADH + Succinate + 2 H+  (cytosol_0)
   Genes: fig_FEK30_RS03505

16. Carbon dioxide ammonia ligase ADP forming carbamate phosphorylating (rxn00113_c0), EC 6.3.4.16, 6.3.4.16-
   H2O + 2 ATP + CO2 + NH3 → 2 ADP + Phosphate + 3 H+ + Carbamoylphosphate  (cytosol_0)
   Genes: fig_FEK30_RS02055 Closed in the default model.

17. L-Alanine:NAD+ oxidoreductase (deaminating) (rxn00278_c0), EC 1.4.1.1
   H2O + NAD + L-Alanine → NADH + NH3 + Pyruvate + H+  (cytosol_0)
   Genes: fig_FEK30_RS03530 Closed in the default model.

Genes: fig_FEK30_RS03505, fig_FEK30_RS05565, fig_FEK30_RS02050, fig_aspA_unknown, fig_FEK30_RS04930, fig_FEK30_RS13925, fig_FEK30_RS05300, fig_FEK30_RS12435, fig_FEK30_RS02055, fig_FEK30_RS07985, fig_FEK30_RS03530, fig_FEK30_RS05520, fig_FEK30_RS06645, fig_FEK30_RS09895, fig_FEK30_RS03685, fig_FEK30_RS01525, fig_FEK30_RS09850